Valine, leucine and isoleucine biosynthesis in [Eubacterium] ramulus (metagenomic species pangenome msp_0299)
Subsystem of Gut microbiome atlas model msp_0299, a genome-scale metabolic model of [Eubacterium] ramulus (metagenomic species pangenome msp_0299). It holds 9 reactions.
The model file names no subsystems; reactions are grouped by the subsystem or pathway that their identifiers have in BiGG, VMH, KEGG or MetaCyc, so a group may be only a fragment of its pathway.

1. rxn00735, EC 1.1.1.85
   NADH + CO2 + 2-Oxobutyrate ⇌ NAD + D-erythro-3-Methylmalate  (cytosol)

2. rxn02751
   H2O + Citraconate ⇌ D-erythro-3-Methylmalate  (cytosol)

3. 3-Carboxy-3-hydroxy-4-methylpentanoate 3-methyl-2-oxobutanoate-lyase (rxn00902), EC 2.3.3.13, 4.1.3.12
   H2O + Acetyl-CoA + 3-Methyl-2-oxobutanoate → CoA + H+ + 2-Isopropylmalate  (cytosol)

4. 2-Isopropylmalate hydro-lyase (rxn02789), EC 4.2.1.33
   2-Isopropylmalate ⇌ H2O + 2-Isopropylmaleate  (cytosol)

5. 3-Isopropylmalate hydro-lyase (rxn02811), EC 4.2.1.33
   3-Isopropylmalate ⇌ H2O + 2-Isopropylmaleate  (cytosol)

6. (R)-2-Methylmalate hydro-lyase (rxn02749), EC 4.2.1.35
   D-Citramalate ⇌ H2O + Citraconate  (cytosol)

7. 3-Isopropylmalate:NAD+ oxidoreductase (rxn03062), EC 1.1.1.85
   NAD + 3-Isopropylmalate ⇌ NADH + H+ + 2-isopropyl-3-oxosuccinate  (cytosol)

8. (R)-2,3-Dihydroxy-3-methylpentanoate hydro-lyase (rxn03437), EC 4.2.1.9
   2,3-Dihydroxy-3-methylvalerate → H2O + 3MOP  (cytosol)

9. 2-aceto-2-hydroxybutanoate synthase (rxn08043), EC 4.1.3.18
   Pyruvate + H+ + 2-Oxobutyrate → CO2 + 2-Aceto-2-hydroxybutanoate  (cytosol)